kegg:Fatty acid biosynthesis in Escherichia coli K-12
Subsystem of Escherichia coli str. K-12 substr. MG1655 merged with RP_model_1_1 (brsynth/rptools), a genome-scale metabolic model of Escherichia coli K-12. It holds 36 reactions and 14 genes.
The model file names no subsystems; reactions are grouped by the subsystem or pathway that their identifiers have in BiGG, VMH, KEGG or MetaCyc, so a group may be only a fragment of its pathway.

1. R1942C634, EC 2.3.1.-, 4.2.1.-, 4.2.1.61
   H(+) + R-3-Hydroxyoctadecanoyl-acyl-carrierprotein- -> H2O + (2E)-Octadecenoyl-[acp]  (cytoplasm)
   Genes: FABA_ECOLI or FABZ_ECOLI

2. R3E9AABFB, EC 1.3.1.9, 2.3.1.-, 2.3.1.86
   2 H(+) + NADH + But-2-enoyl-[acyl-carrier protein] -> Butyryl-[acp] + NAD(+)  (cytoplasm)
   Genes: FABI_ECOLI

3. R10AB5DD4, EC 2.3.1.-, 2.3.1.179, 2.3.1.180, 2.3.1.41, 2.3.1.85, 2.3.1.86
   H(+) + carboxyacetyl-[acyl-carrier protein] + Butyryl-[acp] -> CO2 + 3-Oxohexanoyl-[acp] + holo-[acyl-carrier protein]  (cytoplasm)
   Genes: FABB_ECOLI or FABF_ECOLI

4. R2FBEFD7C, EC 1.1.1.100, 2.3.1.-, 2.3.1.85, 2.3.1.86
   H(+) + 3-Oxohexanoyl-[acp] + NADPH <-> (R)-3-Hydroxyhexanoyl-[acp] + NADP(+)  (cytoplasm)
   Genes: FABG_ECOLI

5. RE2A826BD, EC 2.3.1.-, 2.3.1.85, 2.3.1.86, 4.2.1.58, 4.2.1.59
   (R)-3-Hydroxyhexanoyl-[acp] -> H2O + trans-Hex-2-enoyl-[acp]  (cytoplasm)
   Genes: FABA_ECOLI or FABZ_ECOLI

6. RA5465A3D, EC 1.3.1.10, 1.3.1.104, 1.3.1.39, 2.3.1.85, 2.3.1.86
   H(+) + trans-Hex-2-enoyl-[acp] + NADPH -> Hexanoyl-[acp] + NADP(+)  (cytoplasm)
   Genes: FABI_ECOLI

7. RA445E892, EC 2.3.1.-, 2.3.1.179, 2.3.1.180, 2.3.1.41, 2.3.1.85, 2.3.1.86
   H(+) + carboxyacetyl-[acyl-carrier protein] + Hexanoyl-[acp] -> CO2 + 3-Oxooctanoyl-[acp] + holo-[acyl-carrier protein]  (cytoplasm)
   Genes: FABB_ECOLI or FABF_ECOLI

8. REB030598, EC 1.1.1.100, 2.3.1.-, 2.3.1.85, 2.3.1.86
   (R)-3-Hydroxyoctanoyl-[acyl-carrier protein] + NADP(+) <-> 3-Oxooctanoyl-[acp] + NADPH  (cytoplasm)
   Genes: FABG_ECOLI

9. R72F2416D, EC 2.3.1.-, 2.3.1.179, 2.3.1.180, 2.3.1.38, 2.3.1.41, 2.3.1.85, 2.3.1.86
   CoA + acetyl-[acyl-carrier protein] <-> acetyl-CoA + holo-[acyl-carrier protein]  (cytoplasm)
   Genes: ACP_ECOLI and FABH_ECOLI

10. R184BBAEB, EC 2.3.1.180
   H(+) + carboxyacetyl-[acyl-carrier protein] + acetyl-CoA -> CoA + acetoacetyl-[acyl-carrier protein] + CO2  (cytoplasm)
   Genes: FABH_ECOLI

11. R1BD00C68, EC 6.4.1.2
   acetyl-CoA + ATP + hydrogencarbonate -> H(+) + malonyl-CoA + ADP + phosphate  (cytoplasm)
   Genes: ACCA_ECOLI and ACCC_ECOLI and ACCD_ECOLI and BCCP_ECOLI

12. REE674EE6, EC 2.3.1.-, 2.3.1.0, 2.3.1.39, 2.3.1.85, 2.3.1.86
   CoA + carboxyacetyl-[acyl-carrier protein] <-> malonyl-CoA + holo-[acyl-carrier protein]  (cytoplasm)
   Genes: ACP_ECOLI and FABD_ECOLI

13. R421417F6, EC 1.1.1.100, 2.3.1.-, 2.3.1.85, 2.3.1.86
   3-Oxotetradecanoyl-[acp] + NADPH <-> NADP(+) + HMA  (cytoplasm)
   Genes: FABG_ECOLI

14. R455D53D6, EC 1.1.1.100, 2.3.1.-, 2.3.1.85, 2.3.1.86
   R-3-hydroxypalmitoyl-acyl-carrierprotein- + NADP(+) <-> 3-oxopalmitoyl-[acyl-carrier protein] + NADPH  (cytoplasm)
   Genes: FABG_ECOLI

15. RD7DCF7F9, EC 1.1.1.100, 2.3.1.-, 2.3.1.85, 2.3.1.86
   3-Oxodecanoyl-[acp] + NADPH <-> NADP(+) + (R)-3-Hydroxydecanoyl-[acyl-carrier protein]  (cytoplasm)
   Genes: FABG_ECOLI

16. RE3FADAA9, EC 1.1.1.100, 2.3.1.-, 2.3.1.85, 2.3.1.86
   H(+) + 3-Oxododecanoyl-[acp] + NADPH <-> (R)-3-Hydroxydodecanoyl-[acp] + NADP(+)  (cytoplasm)
   Genes: FABG_ECOLI

17. RB5C676C7, EC 2.3.1.-, 2.3.1.85, 2.3.1.86, 4.2.1.58, 4.2.1.59, 4.2.1.60, 4.2.1.61
   (R)-3-Hydroxydodecanoyl-[acp] -> H2O + trans-Dodec-2-enoyl-[acp]  (cytoplasm)
   Genes: FABA_ECOLI or FABZ_ECOLI

18. R6EA419E5, EC 2.3.1.-, 2.3.1.85, 2.3.1.86, 4.2.1.58, 4.2.1.59, 4.2.1.60, 4.2.1.61
   H(+) + (R)-3-Hydroxydecanoyl-[acyl-carrier protein] -> H2O + trans-Dec-2-enoyl-[acp]  (cytoplasm)
   Genes: FABA_ECOLI or FABZ_ECOLI

19. R544CE7D3, EC 1.3.1.10, 1.3.1.104, 1.3.1.39, 2.3.1.85, 2.3.1.86
   H(+) + trans-Dec-2-enoyl-[acp] + NADPH -> decanoyl-[acyl-carrier protein] + NADP(+)  (cytoplasm)
   Genes: FABI_ECOLI

20. R67DB0EF2, EC 2.3.1.-, 2.3.1.179, 2.3.1.180, 2.3.1.41, 2.3.1.85, 2.3.1.86
   H(+) + decanoyl-[acyl-carrier protein] + carboxyacetyl-[acyl-carrier protein] -> CO2 + 3-Oxododecanoyl-[acp] + holo-[acyl-carrier protein]  (cytoplasm)
   Genes: FABB_ECOLI or FABF_ECOLI

21. RBD7D7176, EC 3.1.2.14, 3.1.2.21
   decanoyl-[acyl-carrier protein] + H2O -> H(+) + decanoate + holo-[acyl-carrier protein]  (cytoplasm)
   Genes: ACPH_ECOLI

22. RE3B7A86D, EC 1.3.1.9, 2.3.1.-, 2.3.1.86
   H(+) + NADH + trans-Dec-2-enoyl-[acp] -> decanoyl-[acyl-carrier protein] + NAD(+)  (cytoplasm)
   Genes: FABI_ECOLI

23. R7A47DD78, EC 2.3.1.-, 2.3.1.85, 2.3.1.86, 4.2.1.59, 4.2.1.61
   H(+) + HMA -> H2O + trans-Tetradec-2-enoyl-[acp]  (cytoplasm)
   Genes: FABA_ECOLI or FABZ_ECOLI

24. R5B4DBC17, EC 1.3.1.10, 1.3.1.104, 1.3.1.39, 2.3.1.85, 2.3.1.86
   H(+) + trans-Tetradec-2-enoyl-[acp] + NADPH -> NADP(+) + myristoyl-[acyl-carrier protein]  (cytoplasm)
   Genes: FABI_ECOLI

25. R245A2D6E, EC 3.1.2.14
   H2O + myristoyl-[acyl-carrier protein] -> H(+) + tetradecanoate + holo-[acyl-carrier protein]  (cytoplasm)
   Genes: ACPH_ECOLI

26. R9BC76DE6, EC 2.3.1.-, 2.3.1.179, 2.3.1.180, 2.3.1.41, 2.3.1.85, 2.3.1.86
   H(+) + carboxyacetyl-[acyl-carrier protein] + myristoyl-[acyl-carrier protein] -> CO2 + 3-oxopalmitoyl-[acyl-carrier protein] + holo-[acyl-carrier protein]  (cytoplasm)
   Genes: FABB_ECOLI or FABF_ECOLI

27. R9E4EFC88, EC 1.3.1.9, 2.3.1.-, 2.3.1.86
   H(+) + NADH + trans-Tetradec-2-enoyl-[acp] -> myristoyl-[acyl-carrier protein] + NAD(+)  (cytoplasm)
   Genes: FABI_ECOLI

28. REC019EC7, EC 1.3.1.9, 2.3.1.-, 2.3.1.86
   H(+) + NADH + trans-Hex-2-enoyl-[acp] -> Hexanoyl-[acp] + NAD(+)  (cytoplasm)
   Genes: FABI_ECOLI

29. R42722B61, EC 2.3.1.-, 2.3.1.85, 2.3.1.86, 4.2.1.58, 4.2.1.59, 4.2.1.61
   (R)-3-Hydroxyoctanoyl-[acyl-carrier protein] -> H2O + (2E)-Octenoyl-[acp]  (cytoplasm)
   Genes: FABA_ECOLI or FABZ_ECOLI

30. R4DC45E96, EC 1.3.1.9, 2.3.1.-, 2.3.1.86
   2 H(+) + NADH + (2E)-Octenoyl-[acp] -> NAD(+) + octanoyl-[acyl-carrier protein]  (cytoplasm)
   Genes: FABI_ECOLI

31. R6957F5DB, EC 2.3.1.-, 2.3.1.179, 2.3.1.180, 2.3.1.41, 2.3.1.85, 2.3.1.86
   H(+) + carboxyacetyl-[acyl-carrier protein] + octanoyl-[acyl-carrier protein] -> CO2 + 3-Oxodecanoyl-[acp] + holo-[acyl-carrier protein]  (cytoplasm)
   Genes: FABB_ECOLI or FABF_ECOLI

32. R6F17ABAB, EC 3.1.2.14, 3.1.2.21
   H2O + octanoyl-[acyl-carrier protein] -> H(+) + octanoate + holo-[acyl-carrier protein]  (cytoplasm)
   Genes: ACPH_ECOLI

33. R7962542C, EC 1.3.1.10, 1.3.1.104, 1.3.1.39, 2.3.1.85, 2.3.1.86
   2 H(+) + (2E)-Octenoyl-[acp] + NADPH -> NADP(+) + octanoyl-[acyl-carrier protein]  (cytoplasm)
   Genes: FABI_ECOLI

34. R9B73E10F, EC 2.3.1.-, 2.3.1.85, 2.3.1.86, 4.2.1.59, 4.2.1.61
   H(+) + R-3-hydroxypalmitoyl-acyl-carrierprotein- -> H2O + trans-Hexadec-2-enoyl-[acp]  (cytoplasm)
   Genes: FABA_ECOLI or FABZ_ECOLI

35. RC1D5E0D2, EC 2.3.1.-, 2.3.1.179, 2.3.1.180, 2.3.1.41, 2.3.1.85, 2.3.1.86
   H(+) + acetyl-[acyl-carrier protein] + carboxyacetyl-[acyl-carrier protein] -> acetoacetyl-[acyl-carrier protein] + CO2 + holo-[acyl-carrier protein]  (cytoplasm)
   Genes: FABB_ECOLI or FABF_ECOLI

36. RF6A07521, EC 1.3.1.10, 1.3.1.104, 1.3.1.39, 2.3.1.85, 2.3.1.86
   2 H(+) + But-2-enoyl-[acyl-carrier protein] + NADPH -> Butyryl-[acp] + NADP(+)  (cytoplasm)
   Genes: FABI_ECOLI